EMBL GEMs Edwardsiella anguillarum ET080813: Transport, Inner Membrane (part 2 of 2)
Organism: Edwardsiella anguillarum ET080813
266 reactions and 160 genes.
The model file names no subsystems; reactions are grouped by the subsystem or pathway that their identifiers have in BiGG, VMH, KEGG or MetaCyc, so a group may be only a fragment of its pathway.

147. Lipoate transport via proton symport (periplasm) (LIPOt2pp)
   H+ [periplasm] + Lipoate [periplasm] => H+ [cytosol] + Lipoate [cytosol]

148. L-lactate reversible transport via proton symport (periplasm) (L_LACt2rpp)
   H+ [periplasm] + L-Lactate [periplasm] <=> H+ [cytosol] + L-Lactate [cytosol]
   Genes: WP_034164919.1

149. D-Malate transport via proton symport (2 H) (periplasm) (MALDt2_2pp)
   2 H+ [periplasm] + D-Malate [periplasm] => 2 H+ [cytosol] + D-Malate [cytosol]
   Genes: ETEE_RS07125 [WP_034164009_1]

150. Malate transport via proton symport (2 H) (periplasm) (MALt2_2pp)
   2 H+ [periplasm] + L-Malate [periplasm] => 2 H+ [cytosol] + L-Malate [cytosol]
   Genes: ETEE_RS07125 [WP_034164009_1]

151. Malate transport via proton symport (3 H) (periplasm) (MALt2_3pp)
   3 H+ [periplasm] + L-Malate [periplasm] => 3 H+ [cytosol] + L-Malate [cytosol]
   Genes: ETEE_RS09380 [WP_012847187_1] or ETEE_RS12960 [WP_034163824_1] or ETEE_RS04660 [WP_034164603_1]

152. Maltose transport via ABC system (periplasm) (MALTabcpp), EC 3.6.3.19
   ATP [cytosol] + H2O [cytosol] + Maltose [periplasm] => ADP [cytosol] + H+ [cytosol] + Maltose [cytosol] + Phosphate [cytosol]
   Genes: malK [WP_012847091_1] and malE [WP_034163032_1] and malF [WP_034163033_1] and malG [WP_034163034_1]

153. Maltohexaose transport via ABC system (periplasm) (MALTHXabcpp)
   ATP [cytosol] + H2O [cytosol] + Maltohexaose [periplasm] => ADP [cytosol] + H+ [cytosol] + Maltohexaose [cytosol] + Phosphate [cytosol]
   Genes: malK [WP_012847091_1] and malE [WP_034163032_1] and malF [WP_034163033_1] and malG [WP_034163034_1]

154. Maltopentaose transport via ABC system (periplasm) (MALTPTabcpp)
   ATP [cytosol] + H2O [cytosol] + Maltopentaose [periplasm] => ADP [cytosol] + H+ [cytosol] + Maltopentaose [cytosol] + Phosphate [cytosol]
   Genes: malK [WP_012847091_1] and malE [WP_034163032_1] and malF [WP_034163033_1] and malG [WP_034163034_1]

155. Maltotriose transport via ABC system (periplasm) (MALTTRabcpp), EC 3.6.3
   ATP [cytosol] + H2O [cytosol] + Maltotriose [periplasm] => ADP [cytosol] + H+ [cytosol] + Maltotriose [cytosol] + Phosphate [cytosol]
   Genes: malK [WP_012847091_1] and malE [WP_034163032_1] and malF [WP_034163033_1] and malG [WP_034163034_1]

156. Maltotetraose transport via ABC system (periplasm) (MALTTTRabcpp), EC 3.6.3
   ATP [cytosol] + H2O [cytosol] + Maltotetraose [periplasm] => ADP [cytosol] + H+ [cytosol] + Maltotetraose [cytosol] + Phosphate [cytosol]
   Genes: malK [WP_012847091_1] and malE [WP_034163032_1] and malF [WP_034163033_1] and malG [WP_034163034_1]

157. Mannose-6-phosphate transport via phosphate antiport (periplasm) (MAN6Pt6_2pp)
   2 Phosphate [cytosol] + D-Mannose 6-phosphate [periplasm] => D-Mannose 6-phosphate [cytosol] + 2 Phosphate [periplasm]

158. Methanol reversible transport via diffusion (periplasm) (MEOHtrpp)
   Methanol [periplasm] <=> Methanol [cytosol]
   Genes: none (spontaneous)

159. L-methionine transport via ABC system (periplasm) (METabcpp)
   ATP [cytosol] + H2O [cytosol] + L-Methionine [periplasm] => ADP [cytosol] + H+ [cytosol] + L-Methionine [cytosol] + Phosphate [cytosol]
   Genes: (ETEE_RS10540 [WP_015460910_1] and metN [WP_034162750_1]) or (ETEE_RS10540 [WP_015460910_1] and metN [WP_034162750_1] and ETEE_RS10535 [WP_034162751_1])

160. L-methionine S-oxide transport via ABC system (periplasm) (METSOX1abcpp)
   ATP [cytosol] + H2O [cytosol] + L-Methionine Sulfoxide [periplasm] => ADP [cytosol] + H+ [cytosol] + L-Methionine Sulfoxide [cytosol] + Phosphate [cytosol]

161. L-methionine R-oxide transport via ABC system (periplasm) (METSOX2abcpp)
   ATP [cytosol] + H2O [cytosol] + L-methionine-R-sulfoxide [periplasm] => ADP [cytosol] + H+ [cytosol] + L-methionine-R-sulfoxide [cytosol] + Phosphate [cytosol]

162. Manganese (Mn+2) transport in via proton symport (periplasm) (MNt2pp)
   H+ [periplasm] + Mn2+ [periplasm] => H+ [cytosol] + Mn2+ [cytosol]
   Genes: ETEE_RS14060 [WP_034164985_1]

163. Methanesulfonate transport via ABC system (periplasm) (MSO3abcpp)
   ATP [cytosol] + H2O [cytosol] + Methanesulfonate [periplasm] => ADP [cytosol] + H+ [cytosol] + Methanesulfonate [cytosol] + Phosphate [cytosol]

164. Nitrogen exchange, diffusion (periplasm) (N2trpp)
   Nitrogen [periplasm] <=> Nitrogen [cytosol]

165. Nicotinic acid uptake (periplasm) (NACtpp)
   Nicotinate [periplasm] => Nicotinate [cytosol]

166. NMN permease (periplasm) (NMNPtpp)
   NMN [periplasm] => NMN [cytosol]
   Genes: pnuC [WP_034164737_1]

167. Oxaloacetate transport via proton symport 2 H  periplasm (OAAt2_2pp)
   2 H+ [periplasm] + Oxaloacetate [periplasm] => 2 H+ [cytosol] + Oxaloacetate [cytosol]
   Genes: ETEE_RS07125 [WP_034164009_1]

168. Orotate transport via proton symport (2 H) (periplasm) (OROTt2_2pp)
   2 H+ [periplasm] + Orotate [periplasm] => 2 H+ [cytosol] + Orotate [cytosol]
   Genes: ETEE_RS07125 [WP_034164009_1]

169. Phosphatidate transport via ABC system (n-C12:0, periplasm) (PA120abcpp)
   ATP [cytosol] + H2O [cytosol] + 1,2-didodecanoyl-sn-glycerol 3-phosphate [cytosol] => ADP [cytosol] + H+ [cytosol] + Phosphate [cytosol] + 1,2-didodecanoyl-sn-glycerol 3-phosphate [periplasm]
   Genes: msbA [WP_034162462_1] or WP_034163501.1

170. Phosphatidate transport via ABC system (n-C14:0, periplasm) (PA140abcpp)
   ATP [cytosol] + H2O [cytosol] + 1,2-ditetradecanoyl-sn-glycerol 3-phosphate [cytosol] => ADP [cytosol] + H+ [cytosol] + Phosphate [cytosol] + 1,2-ditetradecanoyl-sn-glycerol 3-phosphate [periplasm]
   Genes: msbA [WP_034162462_1] or WP_034163501.1

171. Phosphatidate transport via ABC system (n-C14:1, periplasm) (PA141abcpp)
   ATP [cytosol] + H2O [cytosol] + 1,2-ditetradec-7-enoyl-sn-glycerol 3-phosphate [cytosol] => ADP [cytosol] + H+ [cytosol] + Phosphate [cytosol] + 1,2-ditetradec-7-enoyl-sn-glycerol 3-phosphate [periplasm]
   Genes: msbA [WP_034162462_1] or WP_034163501.1

172. Phosphatidate transport via ABC system (n-C16:0, periplasm) (PA160abcpp)
   ATP [cytosol] + H2O [cytosol] + 1,2-dihexadecanoyl-sn-glycerol 3-phosphate [cytosol] => ADP [cytosol] + H+ [cytosol] + Phosphate [cytosol] + 1,2-dihexadecanoyl-sn-glycerol 3-phosphate [periplasm]
   Genes: msbA [WP_034162462_1] or WP_034163501.1

173. Phosphatidate transport via ABC system (n-C16:1, periplasm) (PA161abcpp)
   ATP [cytosol] + H2O [cytosol] + 1,2-dihexadec-9-enoyl-sn-glycerol 3-phosphate [cytosol] => ADP [cytosol] + H+ [cytosol] + Phosphate [cytosol] + 1,2-dihexadec-9-enoyl-sn-glycerol 3-phosphate [periplasm]
   Genes: msbA [WP_034162462_1] or WP_034163501.1

174. Phosphatidate transport via ABC system (n-C18:0, periplasm) (PA180abcpp)
   ATP [cytosol] + H2O [cytosol] + 1,2-dioctadecanoyl-sn-glycerol 3-phosphate [cytosol] => ADP [cytosol] + H+ [cytosol] + Phosphate [cytosol] + 1,2-dioctadecanoyl-sn-glycerol 3-phosphate [periplasm]
   Genes: msbA [WP_034162462_1] or WP_034163501.1

175. Phosphatidate transport via ABC system (n-C18:1, periplasm) (PA181abcpp)
   ATP [cytosol] + H2O [cytosol] + 1,2-dioctadec-11-enoyl-sn-glycerol 3-phosphate [cytosol] => ADP [cytosol] + H+ [cytosol] + Phosphate [cytosol] + 1,2-dioctadec-11-enoyl-sn-glycerol 3-phosphate [periplasm]
   Genes: msbA [WP_034162462_1] or WP_034163501.1

176. Phosphatidylethanolamine transport via ABC system (n-C12:0, periplasm) (PE120abcpp)
   ATP [cytosol] + H2O [cytosol] + Phosphatidylethanolamine (didodecanoyl, n-C12:0) [cytosol] => ADP [cytosol] + H+ [cytosol] + Phosphate [cytosol] + Phosphatidylethanolamine (didodecanoyl, n-C12:0) [periplasm]
   Genes: msbA [WP_034162462_1] or WP_034163501.1

177. Phosphatidylethanolamine transport via ABC system (n-C14:0, periplasm) (PE140abcpp)
   ATP [cytosol] + H2O [cytosol] + Phosphatidylethanolamine (ditetradecanoyl, n-C14:0) [cytosol] => ADP [cytosol] + H+ [cytosol] + Phosphate [cytosol] + Phosphatidylethanolamine (ditetradecanoyl, n-C14:0) [periplasm]
   Genes: msbA [WP_034162462_1] or WP_034163501.1

178. Phosphatidylethanolamine transport via ABC system (n-C14:1, periplasm) (PE141abcpp)
   ATP [cytosol] + H2O [cytosol] + Phosphatidylethanolamine (ditetradec-7-enoyl, n-C14:1) [cytosol] => ADP [cytosol] + H+ [cytosol] + Phosphate [cytosol] + Phosphatidylethanolamine (ditetradec-7-enoyl, n-C14:1) [periplasm]
   Genes: msbA [WP_034162462_1] or WP_034163501.1

179. Phosphatidylethanolamine transport via ABC system (n-C16:0, periplasm) (PE160abcpp)
   ATP [cytosol] + H2O [cytosol] + Phosphatidylethanolamine (dihexadecanoyl, n-C16:0) [cytosol] => ADP [cytosol] + H+ [cytosol] + Phosphate [cytosol] + Phosphatidylethanolamine (dihexadecanoyl, n-C16:0) [periplasm]
   Genes: msbA [WP_034162462_1] or WP_034163501.1

180. Phosphatidylethanolamine transport via ABC system (n-C16:1, periplasm) (PE161abcpp)
   ATP [cytosol] + H2O [cytosol] + Phosphatidylethanolamine (dihexadec-9enoyl, n-C16:1) [cytosol] => ADP [cytosol] + H+ [cytosol] + Phosphate [cytosol] + Phosphatidylethanolamine (dihexadec-9enoyl, n-C16:1) [periplasm]
   Genes: msbA [WP_034162462_1] or WP_034163501.1

181. Phosphatidylethanolamine transport via ABC system (n-C18:0, periplasm) (PE180abcpp)
   ATP [cytosol] + H2O [cytosol] + Phosphatidylethanolamine (dioctadecanoyl, n-C18:0) [cytosol] => ADP [cytosol] + H+ [cytosol] + Phosphate [cytosol] + Phosphatidylethanolamine (dioctadecanoyl, n-C18:0) [periplasm]
   Genes: msbA [WP_034162462_1] or WP_034163501.1

182. Phosphatidylethanolamine transport via ABC system (n-C18:1, periplasm) (PE181abcpp)
   ATP [cytosol] + H2O [cytosol] + Phosphatidylethanolamine (dioctadec-11-enoyl, n-C18:1) [cytosol] => ADP [cytosol] + H+ [cytosol] + Phosphate [cytosol] + Phosphatidylethanolamine (dioctadec-11-enoyl, n-C18:1) [periplasm]
   Genes: msbA [WP_034162462_1] or WP_034163501.1

183. Phosphoenolpyruvate phosphate antiporter periplasm (PEPt6pp)
   Phosphate [cytosol] + Phosphoenolpyruvate [periplasm] => Phosphoenolpyruvate [cytosol] + Phosphate [periplasm]
   Genes: pgtP [WP_034164332_1]

184. N-Acetyl-D-glucosamine transport via PEP:Pyr PTS  (periplasm) (ACGAptspp)
   Phosphoenolpyruvate [cytosol] + N-Acetyl-D-glucosamine [periplasm] => N-Acetyl-D-glucosamine 6-phosphate [cytosol] + Pyruvate [cytosol]
   Genes: (ptsH [WP_034163512_1] and nagE [WP_034164187_1]) or (crr [WP_012847994_1] and ptsH [WP_034163512_1] and ptsG [WP_034165772_1]) or (crr [WP_012847994_1] and ptsH [WP_034163512_1] and ptsI [WP_034163513_1] and ptsG [WP_034165772_1])

185. N-acetyl-D-mannosamine transport via PTS  (periplasm) (ACMANAptspp)
   Phosphoenolpyruvate [cytosol] + N-Acetyl-D-mannosamine [periplasm] => N-Acetyl-D-mannosamine 6-phosphate [cytosol] + Pyruvate [cytosol]
   Genes: (ETEE_RS16160 [WP_012848409_1] and ptsH [WP_034163512_1] and manX [WP_034165040_1] and ETEE_RS16150 [WP_034165156_1]) or (ETEE_RS16160 [WP_012848409_1] and ptsH [WP_034163512_1] and ptsI [WP_034163513_1] and manX [WP_034165040_1] and ETEE_RS16150 [WP_034165156_1])

186. N-acetylmuramate transport via PEP:Pyr PTS (periplasm) (ACMUMptspp)
   Phosphoenolpyruvate [cytosol] + N-Acetylmuramate [periplasm] => N-acetylmuramate 6-phosphate [cytosol] + Pyruvate [cytosol]

187. L-ascorbate transport via PEP:Pyr PTS (periplasm) (ASCBptspp)
   Phosphoenolpyruvate [cytosol] + L-Ascorbate [periplasm] => L-ascorbate-6-phosphate [cytosol] + Pyruvate [cytosol]
   Genes: ptsH [WP_034163512_1] and ptsI [WP_034163513_1] and ulaA [WP_034163896_1] and ulaB [WP_034163898_1] and ulaC [WP_034163899_1]

188. Chitobiose transport via PEP:Pyr PTS (periplasm) (CHTBSptspp)
   Phosphoenolpyruvate [cytosol] + N,N'-diacetylchitobiose [periplasm] => Diacetylchitobiose-6-phosphate [cytosol] + Pyruvate [cytosol]
   Genes: ptsI [WP_034163513_1]

189. Fructose transport via PEP:Pyr PTS (f6p generating) (periplasm) (FRUpts2pp)
   Phosphoenolpyruvate [cytosol] + D-Fructose [periplasm] => D-Fructose 6-phosphate [cytosol] + Pyruvate [cytosol]
   Genes: (ETEE_RS16160 [WP_012848409_1] and ptsH [WP_034163512_1] and manX [WP_034165040_1] and ETEE_RS16150 [WP_034165156_1]) or (ETEE_RS16160 [WP_012848409_1] and ptsH [WP_034163512_1] and ptsI [WP_034163513_1] and manX [WP_034165040_1] and ETEE_RS16150 [WP_034165156_1])

190. D-fructose transport via PEP:Pyr PTS (periplasm) (FRUptspp)
   Phosphoenolpyruvate [cytosol] + D-Fructose [periplasm] => D-Fructose 1-phosphate [cytosol] + Pyruvate [cytosol]
   Genes: (fruA [WP_034162562_1] and fruB [WP_034162563_1] and ptsH [WP_034163512_1]) or (fruA [WP_034162562_1] and fruB [WP_034162563_1] and ptsH [WP_034163512_1] and ptsI [WP_034163513_1])

191. Galactitol transport via PEP:Pyr PTS (periplasm) (GALTptspp)
   Phosphoenolpyruvate [cytosol] + Galactitol [periplasm] => Galactitol 1-phosphate [cytosol] + Pyruvate [cytosol]

192. D-glucosamine transport via PEP:Pyr PTS (periplasm) (GAMptspp)
   Phosphoenolpyruvate [cytosol] + D-Glucosamine [periplasm] => D-Glucosamine 6-phosphate [cytosol] + Pyruvate [cytosol]
   Genes: (ETEE_RS16160 [WP_012848409_1] and ptsH [WP_034163512_1] and manX [WP_034165040_1] and ETEE_RS16150 [WP_034165156_1]) or (ETEE_RS16160 [WP_012848409_1] and ptsH [WP_034163512_1] and ptsI [WP_034163513_1] and manX [WP_034165040_1] and ETEE_RS16150 [WP_034165156_1])

193. D-glucose transport via PEP:Pyr PTS (periplasm) (GLCptspp)
   Phosphoenolpyruvate [cytosol] + D-Glucose [periplasm] => D-Glucose 6-phosphate [cytosol] + Pyruvate [cytosol]
   Genes: (crr [WP_012847994_1] and ptsH [WP_034163512_1]) or (crr [WP_012847994_1] and ptsH [WP_034163512_1] and ptsG [WP_034165772_1]) or (crr [WP_012847994_1] and ptsH [WP_034163512_1] and ptsI [WP_034163513_1] and ptsG [WP_034165772_1]) or (ETEE_RS16160 [WP_012848409_1] and ptsH [WP_034163512_1] and manX [WP_034165040_1] and ETEE_RS16150 [WP_034165156_1]) or (ETEE_RS16160 [WP_012848409_1] and ptsH [WP_034163512_1] and ptsI [WP_034163513_1] and manX [WP_034165040_1] and ETEE_RS16150 [WP_034165156_1])

194. D-mannose transport via PEP:Pyr PTS (periplasm) (MANptspp)
   Phosphoenolpyruvate [cytosol] + D-Mannose [periplasm] => D-Mannose 6-phosphate [cytosol] + Pyruvate [cytosol]
   Genes: (ETEE_RS16160 [WP_012848409_1] and ptsH [WP_034163512_1] and manX [WP_034165040_1] and ETEE_RS16150 [WP_034165156_1]) or (ETEE_RS16160 [WP_012848409_1] and ptsH [WP_034163512_1] and ptsI [WP_034163513_1] and manX [WP_034165040_1] and ETEE_RS16150 [WP_034165156_1])

195. Mannitol transport via PEP:Pyr PTS (periplasm) (MNLptspp)
   Phosphoenolpyruvate [cytosol] + D-Mannitol [periplasm] => D-Mannitol 1-phosphate [cytosol] + Pyruvate [cytosol]
   Genes: (ptsH [WP_034163512_1] and ETEE_RS08020 [WP_034164589_1]) or (ptsH [WP_034163512_1] and ptsI [WP_034163513_1] and ETEE_RS08020 [WP_034164589_1])

196. D Tagatose transport via PEPPyr PTS periplasm (TAGptspp)
   Phosphoenolpyruvate [cytosol] + D-Tagatose [periplasm] => Pyruvate [cytosol] + D-Tagatose-1-phosphate [cytosol]

197. Trehalose transport via PEP:Pyr PTS (periplasm) (TREptspp), EC 2.7.1.69
   Phosphoenolpyruvate [cytosol] + Trehalose [periplasm] => Pyruvate [cytosol] + Alpha,alpha'-Trehalose 6-phosphate [cytosol]

198. Phosphatidylglycerol transport via ABC system (n-C12:0, periplasm) (PG120abcpp)
   ATP [cytosol] + H2O [cytosol] + Phosphatidylglycerol (didodecanoyl, n-C12:0) [cytosol] => ADP [cytosol] + H+ [cytosol] + Phosphate [cytosol] + Phosphatidylglycerol (didodecanoyl, n-C12:0) [periplasm]
   Genes: msbA [WP_034162462_1] or WP_034163501.1

199. Phosphatidylglycerol transport via ABC system (n-C14:0, periplasm) (PG140abcpp)
   ATP [cytosol] + H2O [cytosol] + Phosphatidylglycerol (ditetradecanoyl, n-C14:0) [cytosol] => ADP [cytosol] + H+ [cytosol] + Phosphate [cytosol] + Phosphatidylglycerol (ditetradecanoyl, n-C14:0) [periplasm]
   Genes: msbA [WP_034162462_1] or WP_034163501.1

200. Phosphatidylglycerol transport via ABC system (n-C14:1, periplasm) (PG141abcpp)
   ATP [cytosol] + H2O [cytosol] + Phosphatidylglycerol (ditetradec-7-enoyl, n-C14:1) [cytosol] => ADP [cytosol] + H+ [cytosol] + Phosphate [cytosol] + Phosphatidylglycerol (ditetradec-7-enoyl, n-C14:1) [periplasm]
   Genes: msbA [WP_034162462_1] or WP_034163501.1

201. Phosphatidylglycerol transport via ABC system (n-C16:0, periplasm) (PG160abcpp)
   ATP [cytosol] + H2O [cytosol] + Phosphatidylglycerol (dihexadecanoyl, n-C16:0) [cytosol] => ADP [cytosol] + H+ [cytosol] + Phosphate [cytosol] + Phosphatidylglycerol (dihexadecanoyl, n-C16:0) [periplasm]
   Genes: msbA [WP_034162462_1] or WP_034163501.1

202. Phosphatidylglycerol transport via ABC system (n-C16:1, periplasm) (PG161abcpp)
   ATP [cytosol] + H2O [cytosol] + Phosphatidylglycerol (dihexadec-9-enoyl, n-C16:1) [cytosol] => ADP [cytosol] + H+ [cytosol] + Phosphate [cytosol] + Phosphatidylglycerol (dihexadec-9-enoyl, n-C16:1) [periplasm]
   Genes: msbA [WP_034162462_1] or WP_034163501.1

203. Phosphatidylglycerol transport via ABC system (n-C18:0, periplasm) (PG180abcpp)
   ATP [cytosol] + H2O [cytosol] + Phosphatidylglycerol (dioctadecanoyl, n-C18:0) [cytosol] => ADP [cytosol] + H+ [cytosol] + Phosphate [cytosol] + Phosphatidylglycerol (dioctadecanoyl, n-C18:0) [periplasm]
   Genes: msbA [WP_034162462_1] or WP_034163501.1

204. Phosphatidylglycerol transport via ABC system (n-C18:1, periplasm) (PG181abcpp)
   ATP [cytosol] + H2O [cytosol] + Phosphatidylglycerol (dioctadec-11-enoyl, n-C18:1) [cytosol] => ADP [cytosol] + H+ [cytosol] + Phosphate [cytosol] + Phosphatidylglycerol (dioctadec-11-enoyl, n-C18:1) [periplasm]
   Genes: msbA [WP_034162462_1] or WP_034163501.1

205. Phosphatidylglycerophosphate transport via ABC system (n-C12:0, periplasm) (PGP120abcpp)
   ATP [cytosol] + H2O [cytosol] + Phosphatidylglycerophosphate (didodecanoyl, n-C12:0) [cytosol] => ADP [cytosol] + H+ [cytosol] + Phosphate [cytosol] + Phosphatidylglycerophosphate (didodecanoyl, n-C12:0) [periplasm]
   Genes: msbA [WP_034162462_1] or WP_034163501.1

206. Phosphatidylglycerophosphate transport via ABC system (n-C14:0, periplasm) (PGP140abcpp)
   ATP [cytosol] + H2O [cytosol] + Phosphatidylglycerophosphate (ditetradecanoyl, n-C14:0) [cytosol] => ADP [cytosol] + H+ [cytosol] + Phosphate [cytosol] + Phosphatidylglycerophosphate (ditetradecanoyl, n-C14:0) [periplasm]
   Genes: msbA [WP_034162462_1] or WP_034163501.1

207. Phosphatidylglycerophosphate transport via ABC system (n-C14:1, periplasm) (PGP141abcpp)
   ATP [cytosol] + H2O [cytosol] + Phosphatidylglycerophosphate (ditetradec-7-enoyl, n-C14:1) [cytosol] => ADP [cytosol] + H+ [cytosol] + Phosphate [cytosol] + Phosphatidylglycerophosphate (ditetradec-7-enoyl, n-C14:1) [periplasm]
   Genes: msbA [WP_034162462_1] or WP_034163501.1

208. Phosphatidylglycerophosphate transport via ABC system (n-C16:0, periplasm) (PGP160abcpp)
   ATP [cytosol] + H2O [cytosol] + Phosphatidylglycerophosphate (dihexadecanoyl, n-C16:0) [cytosol] => ADP [cytosol] + H+ [cytosol] + Phosphate [cytosol] + Phosphatidylglycerophosphate (dihexadecanoyl, n-C16:0) [periplasm]
   Genes: msbA [WP_034162462_1] or WP_034163501.1

209. Phosphatidylglycerophosphate transport via ABC system (n-C16:1, periplasm) (PGP161abcpp)
   ATP [cytosol] + H2O [cytosol] + Phosphatidylglycerophosphate (dihexadec-9-enoyl, n-C16:1) [cytosol] => ADP [cytosol] + H+ [cytosol] + Phosphate [cytosol] + Phosphatidylglycerophosphate (dihexadec-9-enoyl, n-C16:1) [periplasm]
   Genes: msbA [WP_034162462_1] or WP_034163501.1

210. Phosphatidylglycerophosphate transport via ABC system (n-C18:0, periplasm) (PGP180abcpp)
   ATP [cytosol] + H2O [cytosol] + Phosphatidylglycerophosphate (dioctadecanoyl, n-C18:0) [cytosol] => ADP [cytosol] + H+ [cytosol] + Phosphate [cytosol] + Phosphatidylglycerophosphate (dioctadecanoyl, n-C18:0) [periplasm]
   Genes: msbA [WP_034162462_1] or WP_034163501.1

211. Phosphatidylglycerophosphate transport via ABC system (n-C18:1, periplasm) (PGP181abcpp)
   ATP [cytosol] + H2O [cytosol] + Phosphatidylglycerophosphate (dioctadec-11-enoyl, n-C18:1) [cytosol] => ADP [cytosol] + H+ [cytosol] + Phosphate [cytosol] + Phosphatidylglycerophosphate (dioctadec-11-enoyl, n-C18:1) [periplasm]
   Genes: msbA [WP_034162462_1] or WP_034163501.1

212. Protoheme transport via ABC system (periplasm) (PHEMEabcpp), EC 3.6.3.41
   ATP [cytosol] + H2O [cytosol] + Protoheme [cytosol] => ADP [cytosol] + H+ [cytosol] + Phosphate [cytosol] + Protoheme [periplasm]
   Genes: (ETEE_RS02110 [WP_034162690_1] and ccmB [WP_034162691_1] and ccmA [WP_034162692_1]) or (ETEE_RS02110 [WP_034162690_1] and ccmB [WP_034162691_1] and ETEE_RS02570 [WP_034165734_1]) or (yajC [WP_034163700_1] and tgt [WP_034163702_1] and secD [WP_071844197_1]) or (ccmD [WP_034162689_1] and ETEE_RS02110 [WP_034162690_1] and ccmB [WP_034162691_1] and ccmE [WP_034162731_1] and ETEE_RS02570 [WP_034165734_1])

213. L-phenylalanine reversible transport via proton symport (periplasm) (PHEt2rpp)
   H+ [periplasm] + L-Phenylalanine [periplasm] <=> H+ [cytosol] + L-Phenylalanine [cytosol]
   Genes: ETEE_RS11060 [WP_034163159_1] or yddG [WP_034163167_1] or ETEE_RS13235 [WP_034163680_1] or ETEE_RS15540 [WP_034165181_1]

214. Pantothenate sodium symporter (periplasm) (PNTOt4pp)
   Sodium [periplasm] + (R)-Pantothenate [periplasm] => Sodium [cytosol] + (R)-Pantothenate [cytosol]
   Genes: panF [WP_034164821_1]

215. Propanal transport via channel (periplasm) (PPALtpp)
   Propanal [cytosol] <=> Propanal [periplasm]

216. Na+/Propionate symporter (periplasm) (PPAt4pp)
   Sodium [periplasm] + Propionate (n-C3:0) [periplasm] => Sodium [cytosol] + Propionate (n-C3:0) [cytosol]
   Genes: putP [WP_071844164_1]

217. 3-phenylpropionate transport via proton symport, reversible (periplasm) (PPPNt2rpp)
   H+ [periplasm] + Phenylpropanoate [periplasm] <=> H+ [cytosol] + Phenylpropanoate [cytosol]
   Genes: ETEE_RS13540 [WP_034163606_1]

218. L-Prolinylglycine (Pro-Gly) transport via ABC system (periplasm) (PROGLYabcpp)
   ATP [cytosol] + H2O [cytosol] + L-Prolinylglycine [periplasm] => ADP [cytosol] + H+ [cytosol] + Phosphate [cytosol] + L-Prolinylglycine [cytosol]
   Genes: dppB [WP_012850190_1] and dppF [WP_034164019_1] and dppD [WP_034164021_1] and dppC [WP_034164022_1] and dppA [WP_034164023_1]

219. L-proline reversible transport via proton symport (periplasm) (PROt2rpp)
   H+ [periplasm] + L-Proline [periplasm] <=> H+ [cytosol] + L-Proline [cytosol]
   Genes: ETEE_RS10660 [WP_034163069_1] or proY [WP_034163709_1]

220. Na+/Proline-L symporter (periplasm) (PROt4pp)
   Sodium [periplasm] + L-Proline [periplasm] => Sodium [cytosol] + L-Proline [cytosol]
   Genes: putP [WP_034162869_1] or putP [WP_071844164_1]

221. Putrescine transport via ABC system (periplasm) (PTRCabcpp), EC 3.6.3.31
   ATP [cytosol] + H2O [cytosol] + Putrescine [periplasm] => ADP [cytosol] + H+ [cytosol] + Phosphate [cytosol] + Putrescine [cytosol]
   Genes: phnT [WP_034171832_1] or (potC [WP_012848720_1] and potD [WP_034163312_1] and potB [WP_034163314_1] and potA [WP_034163315_1])

222. Putrescine/ornithine antiporter (periplasm) (PTRCORNt7pp)
   Ornithine [cytosol] + Putrescine [periplasm] <=> Putrescine [cytosol] + Ornithine [periplasm]
   Genes: potE [WP_038631392_1]

223. Arginine/ornithine antiporter (periplasm) (ARGORNt7pp)
   Ornithine [cytosol] + L-Arginine [periplasm] <=> L-Arginine [cytosol] + Ornithine [periplasm]
   Genes: ETEE_RS17110 [WP_034163406_1]

224. Arginine/agmatine antiport (periplasm) (ARGAGMt7pp)
   Agmatine [cytosol] + L-Arginine [periplasm] <=> L-Arginine [cytosol] + Agmatine [periplasm]
   Genes: yjeH [WP_034162820_1]

225. L-arginine transport out via proton antiport (cytoplasm to periplasm) (ARGt3pp)
   L-Arginine [cytosol] + H+ [periplasm] => H+ [cytosol] + L-Arginine [periplasm]
   Genes: argO [WP_034164711_1]

226. L-arginine transport via ABC system (periplasm) (ARGabcpp), EC 3.6.3.21
   ATP [cytosol] + H2O [cytosol] + L-Arginine [periplasm] => ADP [cytosol] + L-Arginine [cytosol] + H+ [cytosol] + Phosphate [cytosol]
   Genes: (artM [WP_012849063_1] and artJ [WP_034162508_1] and artQ [WP_034162509_1] and artP [WP_095666571_1]) or (artM [WP_012849063_1] and artJ [WP_034162508_1] and artQ [WP_034162509_1] and ETEE_RS00980 [WP_034162510_1] and artP [WP_095666571_1])

227. Putrescine transport in via proton symport (PTRCt2pp)
   H+ [periplasm] + Putrescine [periplasm] => H+ [cytosol] + Putrescine [cytosol]
   Genes: ETEE_RS13060 [WP_034163719_1] or potE [WP_038631392_1]

228. D-ribose transport via ABC system (periplasm) (RIBabcpp), EC 3.6.3.17
   ATP [cytosol] + H2O [cytosol] + D-Ribose [periplasm] => ADP [cytosol] + H+ [cytosol] + Phosphate [cytosol] + D-Ribose [cytosol]
   Genes: rbsC [WP_012850308_1] and rbsD [WP_015873037_1] and rbsB [WP_034164445_1] and rbsA [WP_034164446_1]

229. Salmochelin S4 transport via ABC system periplasm (SALCHS4abcpp)
   ATP [cytosol] + H2O [cytosol] + Salmochelin-S4 [cytosol] => ADP [cytosol] + H+ [cytosol] + Phosphate [cytosol] + Salmochelin-S4 [periplasm]
   Genes: WP_095666583.1

230. L-serine reversible transport via proton symport (periplasm) (SERt2rpp)
   H+ [periplasm] + L-Serine [periplasm] <=> H+ [cytosol] + L-Serine [cytosol]
   Genes: ETEE_RS01070 [WP_034162519_1] or ETEE_RS14365 [WP_034164416_1] or tdcC [WP_034171791_1]

231. L-serine via sodium symport (periplasm) (SERt4pp)
   Sodium [periplasm] + L-Serine [periplasm] => Sodium [cytosol] + L-Serine [cytosol]
   Genes: sstT [WP_034162853_1]

232. Shikimate transport in via proton symport (periplasm) (SKMt2pp)
   H+ [periplasm] + Shikimate [periplasm] => H+ [cytosol] + Shikimate [cytosol]

233. Sulfoacetate transport via ABC system (periplasm) (SULFACabcpp)
   ATP [cytosol] + H2O [cytosol] + Sulfoacetate [periplasm] => ADP [cytosol] + H+ [cytosol] + Phosphate [cytosol] + Sulfoacetate [cytosol]

234. D-tartrate transport via proton symport (3 H) (periplasm) (TARTt2_3pp)
   3 H+ [periplasm] + D-tartrate [periplasm] => 3 H+ [cytosol] + D-tartrate [cytosol]
   Genes: ETEE_RS04660 [WP_034164603_1]

235. Taurine transport via ABC system (periplasm) (TAURabcpp), EC 3.6.3.36
   ATP [cytosol] + H2O [cytosol] + Taurine [periplasm] => ADP [cytosol] + H+ [cytosol] + Phosphate [cytosol] + Taurine [cytosol]

236. Thiamine transport via ABC system (periplasm) (THMabcpp)
   ATP [cytosol] + H2O [cytosol] + Thiamin [periplasm] => ADP [cytosol] + H+ [cytosol] + Phosphate [cytosol] + Thiamin [cytosol]
   Genes: thiQ [WP_034163105_1] and thiP [WP_034163106_1] and thiB [WP_034163107_1]

237. Thymidine transport in via proton symport (periplasm) (THMDt2pp)
   H+ [periplasm] + Thymidine [periplasm] <=> H+ [cytosol] + Thymidine [cytosol]
   Genes: ETEE_RS05350 [WP_034164739_1] or ETEE_RS14055 [WP_034164984_1]

238. Thymine transport out via proton antiport (periplasm) (THYMt3pp)
   Thymine [cytosol] + H+ [periplasm] => H+ [cytosol] + Thymine [periplasm]

239. L-tryptophan reversible transport via proton symport (periplasm) (TRPt2rpp)
   H+ [periplasm] + L-Tryptophan [periplasm] <=> H+ [cytosol] + L-Tryptophan [cytosol]
   Genes: mtr [WP_034162552_1] or ETEE_RS11060 [WP_034163159_1] or yddG [WP_034163167_1] or tnaB [WP_034171839_1]

240. L-tyrosine reversible transport via proton symport (periplasm) (TYRt2rpp)
   H+ [periplasm] + L-Tyrosine [periplasm] <=> H+ [cytosol] + L-Tyrosine [cytosol]
   Genes: tyrP [WP_034162599_1] or ETEE_RS11060 [WP_034163159_1] or yddG [WP_034163167_1] or ETEE_RS13235 [WP_034163680_1] or ETEE_RS15540 [WP_034165181_1]

241. UHBZ1t LPAREN pp RPAREN (UHBZ1t_pp)
   H+ [periplasm] + 4-Hydroxybenzoate [periplasm] <=> 4-Hydroxybenzoate [cytosol] + H+ [cytosol]
   Genes: ETEE_RS16965 [WP_034163432_1]

242. Uracil transport in via proton symport (periplasm) (URAt2pp)
   H+ [periplasm] + Uracil [periplasm] => H+ [cytosol] + Uracil [cytosol]
   Genes: uraA [WP_034163567_1]

243. Urea transport via facilitate diffusion (periplasm) (UREAtpp)
   Urea [periplasm] <=> Urea [cytosol]
   Genes: ETEE_RS07350 [WP_034164049_1]

244. Uridine transport in via proton symport (periplasm) (URIt2pp)
   H+ [periplasm] + Uridine [periplasm] <=> H+ [cytosol] + Uridine [cytosol]
   Genes: ETEE_RS05350 [WP_034164739_1] or ETEE_RS14055 [WP_034164984_1]

245. L-valine reversible transport via proton symport (periplasm) (VALt2rpp)
   H+ [periplasm] + L-Valine [periplasm] <=> H+ [cytosol] + L-Valine [cytosol]
   Genes: brnQ [WP_034163710_1]

246. Xanthine transport in via proton symport (periplasm) (XANt2pp)
   H+ [periplasm] + Xanthine [periplasm] => H+ [cytosol] + Xanthine [cytosol]
   Genes: ETEE_RS08090 [WP_034164488_1] or ETEE_RS06070 [WP_034165249_1]

247. D-xylose transport in via proton symport (periplasm) (XYLt2pp)
   H+ [periplasm] + D-Xylose [periplasm] => H+ [cytosol] + D-Xylose [cytosol]
   Genes: ETEE_RS02765 [WP_034164238_1]

248. L-xylulose transport in via proton symport (periplasm) (XYLUt2pp)
   H+ [periplasm] + L-Xylulose [periplasm] => H+ [cytosol] + L-Xylulose [cytosol]

249. Lysine/Cadaverine antiporter (periplasm) (CADVtpp)
   1,5-Diaminopentane [cytosol] + H+ [periplasm] + L-Lysine [periplasm] => H+ [cytosol] + L-Lysine [cytosol] + 1,5-Diaminopentane [periplasm]
   Genes: cadB [WP_034163232_1]

250. L-lysine transport out via proton antiport (cytoplasm to periplasm) (LYSt3pp)
   L-Lysine [cytosol] + H+ [periplasm] => H+ [cytosol] + L-Lysine [periplasm]
   Genes: argO [WP_034164711_1] or leuE [WP_034165731_1]

251. L-lysine transport in via proton symport (periplasm) (LYSt2pp)
   H+ [periplasm] + L-Lysine [periplasm] => H+ [cytosol] + L-Lysine [cytosol]
   Genes: ETEE_RS14215 [WP_034165012_1]

252. D-carnitine outward transport (H+ antiport) (CRNDt2rpp)
   D-Carnitine [periplasm] + H+ [periplasm] <=> D-Carnitine [cytosol] + H+ [cytosol]
   Genes: ETEE_RS10660 [WP_034163069_1]

253. L-carnitine/D-carnitine antiporter (periplasm) (CRNt8pp)
   D-Carnitine [cytosol] + L-Carnitine [periplasm] => L-Carnitine [cytosol] + D-Carnitine [periplasm]
   Genes: caiT [WP_034164147_1]

254. D-arabinose transport via ABC system (periplasm) (DARBabcpp)
   ATP [cytosol] + H2O [cytosol] + D Arabinose [periplasm] => ADP [cytosol] + H+ [cytosol] + Phosphate [cytosol] + D Arabinose [cytosol]
   Genes: (bioH [WP_034163891_1] and araH [WP_034165949_1] and WP_034165952.1) or (araH [WP_034165949_1] and araG [WP_034165950_1] and WP_034165952.1)

255. D-arabinose transport via proton antiport (periplasm) (DARBt3ipp)
   H+ [periplasm] + D Arabinose [cytosol] => H+ [cytosol] + D Arabinose [periplasm]
   Genes: cra [WP_034163126_1]

256. D-arabinose transport via proton symport (periplasm) (DARBt2rpp)
   H+ [periplasm] + D Arabinose [periplasm] => H+ [cytosol] + D Arabinose [cytosol]
   Genes: ETEE_RS05615 [WP_012849911_1] or ETEE_RS01370 [WP_049703834_1]

257. Formate transport via proton symport (uptake only, periplasm) (FORt2pp)
   Formate [periplasm] + H+ [periplasm] => Formate [cytosol] + H+ [cytosol]
   Genes: focA [WP_034162469_1]

258. Formate transport via diffusion (cytoplasm to periplasm) (FORtppi)
   Formate [cytosol] => Formate [periplasm]
   Genes: focA [WP_034162469_1]

259. Oxalate:Formate antiporter (periplasm) (OXFOt4pp)
   Formate [cytosol] + Oxalate [periplasm] <=> Oxalate [cytosol] + Formate [periplasm]
   Genes: ETEE_RS05455 [WP_034164756_1]

260. Lactose transport via proton aniport (periplasm) (LCTSt3ipp)
   Lactose [cytosol] + H+ [periplasm] => H+ [cytosol] + Lactose [periplasm]
   Genes: ETEE_RS01250 [WP_034162550_1]

261. Lactose transport via proton symport (periplasm) (LCTStpp)
   H+ [periplasm] + Lactose [periplasm] <=> H+ [cytosol] + Lactose [cytosol]

262. Spermidine transport via ABC system (periplasm) (SPMDabcpp), EC 3.6.3.31
   ATP [cytosol] + H2O [cytosol] + Spermidine [periplasm] => ADP [cytosol] + H+ [cytosol] + Phosphate [cytosol] + Spermidine [cytosol]
   Genes: potC [WP_012848720_1] and potD [WP_034163312_1] and potB [WP_034163314_1] and potA [WP_034163315_1]

263. Spermidine transport out via proton antiport (periplasm) (SPMDt3pp)
   Spermidine [cytosol] + H+ [periplasm] => H+ [cytosol] + Spermidine [periplasm]
   Genes: mdtJ [WP_034165199_1] and mdtI [WP_034165200_1]

264. L-threonine efflux transport via proton antiport (periplasm) (THRt2pp)
   L-Threonine [cytosol] + H+ [periplasm] => H+ [cytosol] + L-Threonine [periplasm]
   Genes: rhtC [WP_034164558_1]

265. L-threonine reversible transport via proton symport (periplasm) (THRt2rpp)
   H+ [periplasm] + L-Threonine [periplasm] <=> H+ [cytosol] + L-Threonine [cytosol]
   Genes: tdcC [WP_034171791_1]

266. L-threonine  via sodium symport (periplasm) (THRt4pp)
   Sodium [periplasm] + L-Threonine [periplasm] => Sodium [cytosol] + L-Threonine [cytosol]
   Genes: sstT [WP_034162853_1]